Starch and sucrose metabolism in an organism or community that the file does not name
Subsystem of SRR9219846.asm1 (Gibbons-Lab/2021_microbiome_course_data), a genome-scale metabolic model of an organism or community that the file does not name. It holds 14 reactions and 14 genes.
The model file names no subsystems; reactions are grouped by the subsystem or pathway that their identifiers have in BiGG, VMH, KEGG or MetaCyc, so a group may be only a fragment of its pathway.

1. 6PHBG_2
   Cellobiose 6 phosphate C12H21O14P + H2O => D-Glucose 6-phosphate + D-Glucose + 2 H+  (cytosol)
   Genes: k141_133_42 or k141_47_56

2. Beta-fructofuranosidase
   H2O + Alpha,alpha'-Trehalose 6-phosphate <=> D-Fructose + D-Glucose 6-phosphate  (cytosol)
   Genes: k141_254_4

3. Maltose 6  phosphate glucosidase, EC 3.2.1.122
   H2O + Maltose 6'-phosphate <=> D-Glucose 6-phosphate + D-Glucose  (cytosol)
   Genes: k141_254_4 or k141_47_56

4. Beta-glucosidase, EC 3.2.1.21, 3.2.1.74
   Cellobiose + H2O <=> 2 D-Glucose  (cytosol)
   Genes: k141_146_24 or k141_89_7

5. Glycogen synthase  ADPGlc   4 units
   4 ADPglucose => 4 ADP + Glycogen 4 units linear glucan + 4 H+  (cytosol)
   Genes: k141_85_88

6. 1 4 alpha glucan branching enzyme  glyg4n   bglyg4n
   Glycogen 4 units linear glucan => Branching glycogen 4 units  (cytosol)
   Genes: k141_85_91

7. Glycogen phosphorylase  4 units
   Branching glycogen 4 units + 4 Phosphate => 4 D-Glucose 1-phosphate  (cytosol)
   Genes: k141_85_87

8. Glycogen debranching enzyme  bglyg4n   glyg4n
   Branching glycogen 4 units => Glycogen 4 units linear glucan  (cytosol)
   Genes: k141_85_90

9. Glycogen phosphorylase  4 units
   Glycogen 4 units linear glucan + 4 Phosphate => 4 D-Glucose 1-phosphate  (cytosol)
   Genes: k141_85_87

10. Isoamylase
   Branching glycogen 4 units + H2O => Maltotetraose  (cytosol)
   Genes: k141_85_90

11. Alpha glucosidase, EC 3.2.1.20
   H2O + Maltose => 2 D-Glucose  (cytosol)
   Genes: k141_216_12 or k141_244_34

12. Maltose phosphorylase, EC 2.4.1.8
   Maltose + Phosphate => Beta D Glucose 1 phosphate + D-Glucose  (cytosol)
   Genes: k141_255_62

13. PGMT_2
   Beta D Glucose 1 phosphate => D-Glucose 6-phosphate  (cytosol)
   Genes: k141_255_63

14. MNXR86162
   Maltose + Phosphate => H2O + Maltose 6'-phosphate  (cytosol)
   Genes: k141_130_39

Genes: k141_133_42, k141_47_56, k141_146_24, k141_89_7, k141_254_4, k141_85_91, k141_85_87, k141_85_88, k141_85_90, k141_216_12, k141_244_34, k141_255_62, k141_130_39, k141_255_63